D-Glutamine and D-glutamate metabolism in Gardnerella pickettii JCP8017B
Subsystem of 1261063.4 (emmamglass/bacterialvaginosis_interactions), a genome-scale metabolic model of Gardnerella pickettii JCP8017B. It holds 3 reactions and 4 genes.
The model file names no subsystems; reactions are grouped by the subsystem or pathway that their identifiers have in BiGG, VMH, KEGG or MetaCyc, so a group may be only a fragment of its pathway.
Identifiers like ndk:I601_2734 are KEGG genes, often of other species, which seem to stand in for this genome's matching genes.

- L-Alanine + UDP-MurNAc + ATP => Phosphate + UDP-N-acetylmuramoyl-L-alanine + ADP + H+ in the cytosol. UDP-N-acetylmuramate:L-alanine ligase (ADP-forming) (EC 6.3.2.8), encoded by ndk:I601_2734 or gvg:HMPREF0421_20475.
- D-Glutamate + UDP-N-acetylmuramoyl-L-alanine + ATP => UDP-N-acetylmuramoyl-L-alanyl-D-glutamate + ADP + Phosphate + H+ in the cytosol. UDP-N-acetylmuramoyl-L-alanine:D-glutamate ligase(ADP-forming) (EC 6.3.2.9), encoded by gvg:HMPREF0421_20472.
- L-Glutamate <=> D-Glutamate in the cytosol. Glutamate Racemase (EC 5.1.1.3), encoded by gvg:HMPREF0421_20490.